AGORA2 Streptococcus agalactiae MRI Z1 203: Beta-alanine metabolism
Organism: Streptococcus agalactiae MRI Z1 203
7 reactions and 11 genes.

1. Aminobutyraldehyde Dehydrogenase (ABUTD), EC 1.2.1.-, 1.2.1.19, 1.2.1.3
   4-Aminobutanal + H2O + NAD+ → 4-Aminobutanoate + 2 H+ + NADH  (cytosol)
   Genes: WP_000323650.1 or (SAG0116_RS0105960 or WP_000542452.1)
   Rhea 19108; KEGG R02549; MetaNetX MNXR95191

2. 4-Aminobutyraldehyde:nad[c]+ oxidoreductase (ABUTR), EC 1.2.1.3
   4-Aminobutanal + H2O + NADP+ ⇌ 4-Aminobutanoate + 2 H+ + NADPH  (cytosol)
   Genes: WP_000323650.1
   MetaNetX MNXR14923

3. beta-Alanyl-CoA cmmonia-lyase (BACOAAL)
   beta-Alanyl-CoA ⇌ H+ + Ammonium + acryloyl-CoA(4-)  (cytosol)
   Genes: WP_000164573.1 or SAG0116_RS0102950

4. beta-Alanyl-N(pai)-methyl-L-histidine hydrolase (BAMHH)
   Anserine + H2O ⇌ 3-Methylhistidine + beta-alanine  (cytosol)
   Genes: SAG0116_RS0104280

5. N-(D-1-carboxyethyl)-beta-alanine:NAD+ oxidoreductase(beta-alanine-forming) (CEBALAOR)
   beta-Alanopine + H2O + NAD+ ⇌ beta-alanine + H+ + NADH + Pyruvate  (cytosol)
   Genes: SAG0116_RS0106560 or WP_000358407.1 or QOR44_RS06445 [WP_000166043.1]

6. N-Acetyl-beta-alanine amidohydrolase (NABALAAH)
   H2O + N-Acetyl-beta-alanine ⇌ Acetate + beta-alanine  (cytosol)
   Genes: SAG0116_RS0103630 or nagA [WP_000170470.1]

7. Beta-Aminopropion Aldehyde:NAD+ Oxidoreductase (BAMPPALDOX)
   beta-Aminopropion aldehyde + H2O + NAD+ → beta-alanine + 2 H+ + NADH  (cytosol)
   Genes: WP_000323650.1
   MetaNetX MNXR95891